# Tryptophan metabolism - Burkholderia cepacia ATCC 25416
KEGG pathway bcep00380
Organism: Burkholderia cepacia ATCC 25416 (Prokaryotes > Bacteria > Betaproteobacteria > Burkholderia)
Derived from the reference map by orthology, which does not show that the pathway is active here.
Class: Metabolism > Amino acid metabolism

[Tryptophan metabolism, tryptophan => kynurenine => 2-aminomuconate (module M00038, partly present)]
1. L-Tryptophan => L-Formylkynurenine. L-Tryptophan + Oxygen <=> L-Formylkynurenine (R00678, EC 1.13.11.11). Catalysed by tryptophan 2,3-dioxygenase: APZ15_00810.
2. L-Formylkynurenine => L-Kynurenine. L-Formylkynurenine + H2O <=> Formate + L-Kynurenine (R01959, EC 3.5.1.9). Catalysed by arylformamidase: APZ15_00800.
3. L-Kynurenine => 3-Hydroxy-L-kynurenine. Reaction R01960. No gene is listed for this step.
4. 3-Hydroxy-L-kynurenine => 3-Hydroxyanthranilate. 3-Hydroxy-L-kynurenine + H2O <=> 3-Hydroxyanthranilate + L-Alanine (R02668, EC 3.7.1.3). Catalysed by kynureninase: APZ15_00805.
5. 3-Hydroxyanthranilate => 2-Amino-3-carboxymuconate semialdehyde. Reaction R02665. No gene is listed for this step.
6. 2-Amino-3-carboxymuconate semialdehyde => 2-Aminomuconate semialdehyde. 2-Amino-3-carboxymuconate semialdehyde <=> 2-Aminomuconate semialdehyde + CO2 (R04323, EC 4.1.1.45). Catalysed by aminocarboxymuconate-semialdehyde decarboxylase: APZ15_35985.
7. 2-Aminomuconate semialdehyde => 2-Aminomuconate. Reaction R03889. No gene is listed for this step.

[Further reactions]
* 3-Hydroxyanthranilate => Cinnavalininate. 2 3-Hydroxyanthranilate + 4 Oxygen <=> Cinnavalininate + 2 Superoxide + 2 Hydrogen peroxide + 2 H+ (R02670, EC 1.11.1.21, 1.11.1.6). Catalysed by catalase: APZ15_03985, APZ15_35810, APZ15_37300; catalase-peroxidase: APZ15_07215.
* Indole-3-acetaldehyde => Indole-3-acetate. Indole-3-acetaldehyde + NAD+ + H2O <=> Indole-3-acetate + NADH + H+ (R02678, EC 1.2.1.3). Catalysed by aldehyde dehydrogenase (NAD+): APZ15_13655, APZ15_17385, APZ15_23675, APZ15_27040, APZ15_33755, APZ15_34880, APZ15_38300.
* (Indol-3-yl)acetamide => Indole-3-acetate. (Indol-3-yl)acetamide + H2O <=> Indole-3-acetate + Ammonia (R03096, EC 3.5.1.4, 3.5.1.-). Catalysed by amidase: APZ15_04940, APZ15_17535, amiE (APZ15_18090), APZ15_21255, APZ15_21810, APZ15_29575, APZ15_38015; indoleacetamide hydrolase: APZ15_36395.
* 3-Indoleacetonitrile => Indole-3-acetate. 3-Indoleacetonitrile + 2 H2O <=> Indole-3-acetate + Ammonia (R03093, EC 3.5.5.1). Catalysed by nitrilase: APZ15_07105, APZ15_29805, APZ15_29835.
* 3-Indoleacetonitrile => (Indol-3-yl)acetamide. (Indol-3-yl)acetamide <=> 3-Indoleacetonitrile + H2O (R04020, EC 4.2.1.84). Catalysed by nitrile hydratase subunit alpha: APZ15_17550; nitrile hydratase subunit beta: APZ15_17555.
* L-Formylkynurenine => Formylanthranilate. L-Formylkynurenine + H2O <=> Formylanthranilate + L-Alanine (R03936, EC 3.7.1.3). Catalysed by kynureninase: APZ15_00805.
* Formylanthranilate => Anthranilate. Formylanthranilate + H2O <=> Formate + Anthranilate (R00988, EC 3.5.1.9). Catalysed by arylformamidase: APZ15_00800.
* L-Kynurenine => Anthranilate. L-Kynurenine + H2O <=> Anthranilate + L-Alanine (R00987, EC 3.7.1.3). Catalysed by kynureninase: APZ15_00805.
* 3-Hydroxykynurenamine => 4,8-Dihydroxyquinoline. 3-Hydroxykynurenamine + Oxygen <=> 4,8-Dihydroxyquinoline + Ammonia + Hydrogen peroxide (R04907, EC 1.4.3.4). Catalysed by monoamine oxidase: APZ15_24970, APZ15_25025.
* 2-Oxoadipate => Glutaryl-CoA. 2-Oxoadipate + CoA + NAD+ <=> Glutaryl-CoA + CO2 + NADH + H+ (R01933, EC 1.2.1.-). Catalysed by dihydrolipoyl dehydrogenase: APZ15_09900, APZ15_11385, APZ15_15915, APZ15_37905; 2-oxoglutarate dehydrogenase E2 component (dihydrolipoamide succinyltransferase): APZ15_11380.
* Glutaryl-CoA => Crotonoyl-CoA. Glutaryl-CoA + Electron-transferring flavoprotein <=> Crotonoyl-CoA + Reduced electron-transferring flavoprotein + CO2 (R02488, EC 1.3.8.6). Catalysed by glutaryl-CoA dehydrogenase: APZ15_07705.
* Crotonoyl-CoA => (S)-3-Hydroxybutanoyl-CoA. (S)-3-Hydroxybutanoyl-CoA <=> Crotonoyl-CoA + H2O (R03026, EC 4.2.1.17). Catalysed by enoyl-CoA hydratase: APZ15_06275.
* Acetoacetyl-CoA => Acetyl-CoA. 2 Acetyl-CoA <=> CoA + Acetoacetyl-CoA (R00238, EC 2.3.1.9). Catalysed by acetyl-CoA C-acetyltransferase: APZ15_01725, APZ15_13900, APZ15_33065, APZ15_37385.
* 5-Hydroxy-N-formylkynurenine => 5-Hydroxykynurenine. 5-Hydroxy-N-formylkynurenine + H2O <=> 5-Hydroxykynurenine + Formate (R04911, EC 3.5.1.9). Catalysed by arylformamidase: APZ15_00800.
* 5-Hydroxykynurenamine => 4,6-Dihydroxyquinoline. 5-Hydroxykynurenamine + H2O + Oxygen <=> 4,6-Dihydroxyquinoline + Ammonia + Hydrogen peroxide + H2O (R04908, EC 1.4.3.4). Catalysed by monoamine oxidase: APZ15_24970, APZ15_25025.
* Serotonin => 5-Hydroxyindoleacetaldehyde. Serotonin + H2O + Oxygen <=> 5-Hydroxyindoleacetaldehyde + Ammonia + Hydrogen peroxide (R02908, EC 1.4.3.4). Catalysed by monoamine oxidase: APZ15_24970, APZ15_25025.
* 5-Hydroxyindoleacetaldehyde => 5-Hydroxyindoleacetate. 5-Hydroxyindoleacetaldehyde + NAD+ + H2O <=> 5-Hydroxyindoleacetate + H+ + NADH (R04903, EC 1.2.1.3). Catalysed by aldehyde dehydrogenase (NAD+): APZ15_13655, APZ15_17385, APZ15_23675, APZ15_27040, APZ15_33755, APZ15_34880, APZ15_38300.
* Tryptamine => Indole-3-acetaldehyde. Tryptamine + H2O + Oxygen <=> Indole-3-acetaldehyde + Ammonia + Hydrogen peroxide (R02173, EC 1.4.3.4). Catalysed by monoamine oxidase: APZ15_24970, APZ15_25025.
